G177_carveme (liaochen1988/Deep_learning_metabolomics_Sergei), a genome-scale metabolic model of an organism or community that the file does not name: subsystems with one or two reactions
The model file names no subsystems; reactions are grouped by the subsystem or pathway that their identifiers have in BiGG, VMH, KEGG or MetaCyc, so a group may be only a fragment of its pathway.

Ubiquinone and other terpenoid-quinone biosynthesis
1. 2 succinyl 6 hydroxy 2 4 cyclohexadiene 1 carboxylate synthase (2S6HCCi), EC 2.2.1.9, 2.5.1.64, 4.1.1.71, 4.1.3.-, 4.2.99.20
   2-Oxoglutarate + H+ + Isochorismate <=> 2-Succinyl-6-hydroxy-2,4-cyclohexadiene-1-carboxylate + CO2 + Pyruvate  (cytosol)

Benzoate degradation
1. 3-oxoadipyl-CoA thiolase (3OXCOAT), EC 2.3.1.16, 2.3.1.174
   Coenzyme A + 3-Oxoadipyl-CoA => Acetyl-CoA + Succinyl-CoA  (cytosol)
   Genes: PFFPKHCH_01072
2. 4 carboxymuconolactone decarboxylase (CMLDC), EC 4.1.1.44
   4-Carboxymuconolactone + H+ => 5-Oxo-4,5-dihydrofuran-2-acetate + CO2  (cytosol)

Fructose and mannose metabolism
1. A6PAG
   ATP + D-Galactose => ADP + D-Galactose 6-phosphate + H+  (cytosol)

PHB byosynthesis
1. Acetoacetyl CoA reductase (AACOAR_syn), EC 1.1.1.36
   Acetoacetyl-CoA + H+ + Nicotinamide adenine dinucleotide phosphate - reduced <=> (R)-3-Hydroxybutyryl-CoA + Nicotinamide adenine dinucleotide phosphate  (cytosol)

Aminosugars metabolism
1. Phosphoacetylglucosamine mutase (ACGAMPM), EC 5.4.2.3
   N-Acetyl-D-glucosamine 6-phosphate <=> N-Acetyl-D-glucosamine 1-phosphate  (cytosol)

Nucleotides
1. Adenylate kinase (d form) (ADKd)
   DAMP + DATP <=> 2 DADP  (cytosol)
   Genes: PFFPKHCH_00624

IMP Biosynthesis
1. Phosphoribosylaminoimidazole carboxylase (AIRCr), EC 4.1.1.21
   5-amino-1-(5-phospho-D-ribosyl)imidazole + CO2 <=> 5-amino-1-(5-phospho-D-ribosyl)imidazole-4-carboxylate + H+  (cytosol)
   Genes: PFFPKHCH_00096

Stickland Reaction
1. D-alanine transaminase (ALATA_D), EC 2.6.1.21
   2-Oxoglutarate + D-Alanine <=> D-Glutamate + Pyruvate  (cytosol)

Transport, ABC system
1. L Alaninyltryptophan  Ala Trp  transport via ABC system  periplasm (ALATRPabcpp)
   L alaninyltryptophan [periplasm] + ATP [cytosol] + H2O [cytosol] => ADP [cytosol] + L alaninyltryptophan [cytosol] + H+ [cytosol] + Phosphate [cytosol]

Glycerolipid metabolism
1. Alcohol dehydrogenase  glycerol  NADP (ALCD19y), EC 1.1.1.2, 1.1.1.21, 1.1.1.372, 1.1.1.72
   D-Glyceraldehyde + H+ + Nicotinamide adenine dinucleotide phosphate - reduced <=> Glycerol + Nicotinamide adenine dinucleotide phosphate  (cytosol)
   Genes: PFFPKHCH_01588
2. Dihydroxyacetone kinase (DHAK), EC 2.7.1.29
   ATP + Dihydroxyacetone => ADP + Dihydroxyacetone phosphate + H+  (cytosol)
   Genes: PFFPKHCH_00731

Methylglyoxal Metabolism
1. Methylglyoxal synthase (MGSA), EC 4.2.3.3
   Dihydroxyacetone phosphate => Methylglyoxal + Phosphate  (cytosol)
   Genes: none (spontaneous)
2. Aldose reductase (methylglyoxal) (ALR2), EC 1.1.1.-
   H+ + Methylglyoxal + Nicotinamide adenine dinucleotide phosphate - reduced => Acetol cytosol + Nicotinamide adenine dinucleotide phosphate  (cytosol)
   Genes: PFFPKHCH_01287 or PFFPKHCH_01588

Alternate Carbon and Nitrogen source, Dipeptide Metabolism
1. Aminopeptidase  Ala Trp (AMPTASEATRP)
   L alaninyltryptophan + H2O => L-Alanine + L-Tryptophan  (cytosol)

Sulfur metabolism
1. Adenosine 5'-phosphosulfate reductase; (APSR), EC 1.8.4.10
   Adenosine 5'-phosphosulfate + Reduced thioredoxin => AMP + 2 H+ + Sulfite + Oxidized thioredoxin  (cytosol)
2. Thiosulfate Reductase (TSULR3e), EC 2.8.1.3
   Oxidized glutathione + Hydrogen sulfide + Sulfite => 2 Reduced glutathione + Thiosulfate  (cytosol)

Pentose and glucuronate interconversions
1. Arabinose reductase (ARABR), EC 1.1.1.2, 1.1.1.21
   L-Arabinose + H+ + Nicotinamide adenine dinucleotide phosphate - reduced => L Arabinitol + Nicotinamide adenine dinucleotide phosphate  (cytosol)
   Genes: PFFPKHCH_01287

ATP-driven transport
1. L-arginine transport via ABC system (ARGabc), EC 3.6.3.21
   L-Arginine [extracellular space] + ATP [cytosol] + H2O [cytosol] => ADP [cytosol] + L-Arginine [cytosol] + H+ [cytosol] + Phosphate [cytosol]
   Genes: PFFPKHCH_00456 and PFFPKHCH_00677
2. TYRabc
   ATP [cytosol] + H2O [cytosol] + L-Tyrosine [extracellular space] => ADP [cytosol] + H+ [cytosol] + Phosphate [cytosol] + L-Tyrosine [cytosol]

Alanine and Aspartate Metabolism
1. Aspartate transaminase (ASPTA), EC 2.6.1.1
   2-Oxoglutarate + L-Aspartate <=> L-Glutamate + Oxaloacetate  (cytosol)
   Genes: PFFPKHCH_00723

Starch and sucrose metabolism
1. Beta-glucosidase (BGLA), EC 3.2.1.21, 3.2.1.74
   Cellobiose + H2O <=> 2 D-Glucose  (cytosol)

Butanoate metabolism
1. BNOCA
   Butanoyl-CoA + H+ + Nicotinamide adenine dinucleotide phosphate - reduced => Butanal + Coenzyme A + Nicotinamide adenine dinucleotide phosphate  (cytosol)
2. HCO3 equilibration reaction (HCO3E), EC 4.2.1.1
   CO2 + H2O <=> H+ + Bicarbonate  (cytosol)
   Genes: none (spontaneous)

Aromatic Compound degradation
1. Benzoylsuccinyl-CoA thiolase (BSCT)
   Coenzyme A + 4 H+ + O-Succinylbenzoyl-CoA <=> Benzoyl-CoA + Succinyl-CoA  (cytosol)
2. Succinyl:benzoate CoA transferase (SUCBZT1)
   Benzoate + 4 H+ + Succinyl-CoA <=> Benzoyl-CoA + Succinate  (cytosol)

Secondary transporters
1. Chorismate transport inout via proton symport (CHORt2)
   Chorismate [extracellular space] + H+ [extracellular space] => Chorismate [cytosol] + H+ [cytosol]

Alternate Carbon and Nitrogen source, D Amino acids Metabolism
1. D Amino acid dehydrogenase  ser D (DAAD8)
   Flavin adenine dinucleotide oxidized + H2O + D-Serine => Flavin adenine dinucleotide reduced + Hydroxypyruvate + Ammonium  (cytosol)

Lysine biosynthesis
1. Dihydrodipicolinate reductase (NADH) reversible (DHDPRx_r), EC 1.3.1.26
   2,3-Dihydrodipicolinate + H+ + Nicotinamide adenine dinucleotide - reduced => Nicotinamide adenine dinucleotide + 2,3,4,5-Tetrahydrodipicolinate  (cytosol)

Folate biosynthesis
1. Dihydroneopterin aldolase (DHNPA_1)
   Dihydroneopterin => 2 Amino 4 hydroxy 6 hydroxymethyl 7 8 dihydropteridine + Glycolaldehyde  (cytosol)
   Genes: PFFPKHCH_00697
2. PABB, EC 2.6.1.85
   Chorismate + Ammonium => 4-amino-4-deoxychorismate + H2O  (cytosol)

Inositol Metabolism
1. D-2,3-Diketo 4-deoxy-epi-inositol dehydratase (DKDID), EC 3.7.1
   D-2,3-Diketo 4-deoxy-epi-inositol + H2O => 2-Deoxy-5-keto-D-gluconic acid + H+  (cytosol)
   Genes: PFFPKHCH_01503
2. Methylmalonate-semialdehyde dehydrogenase (malonic semialdehyde) (MMSAD3), EC 1.2.1.18, 1.2.1.27
   Coenzyme A + Malonate semialdehyde + Nicotinamide adenine dinucleotide => Acetyl-CoA + CO2 + Nicotinamide adenine dinucleotide - reduced  (cytosol)
   Genes: PFFPKHCH_01480

Fatty Acid Degradation
1. Fatty acid  CoA ligase  tetradecanoate (FACOAL140)
   ATP + Coenzyme A + Tetradecanoate (n-C14:0) => AMP + Diphosphate + Tetradecanoyl-CoA (n-C14:0CoA)  (cytosol)
   Genes: PFFPKHCH_01068

Energy Metabolism
1. Menaquinone:FAD oxidoreductase (FADMQOR)
   Flavin adenine dinucleotide reduced + Menaquinone 8 => Flavin adenine dinucleotide oxidized + Menaquinol 8  (cytosol)
   Genes: PFFPKHCH_01359 or (PFFPKHCH_01359 and PFFPKHCH_01360)
2. Hydrogenase (menaquinone8: 2 protons) (HYD2)
   Hydrogen [cytosol] + 2 H+ [cytosol] + Menaquinone 8 [cytosol] => 2 H+ [extracellular space] + Menaquinol 8 [cytosol]
   Genes: PFFPKHCH_00468 and PFFPKHCH_00477

Beta oxidation of unsaturated fatty acids
1. FAD_14
   Coenzyme A + Flavin adenine dinucleotide oxidized + H2O + Nicotinamide adenine dinucleotide + Octadecenoyl-CoA (n-C18:1CoA) => Acetyl-CoA + Flavin adenine dinucleotide reduced + H+ + Hexadecenoyl-CoA (n-C16:1CoA) + Nicotinamide adenine dinucleotide - reduced  (cytosol)

Phosphate and sulfur
1. FmnRD dependent monooxygenase  methanesulfonate (FDMO_1)
   Flavin mononucleotide reduced C17H21N4O9P + Methanesulfonate + O2 => Formaldehyde + FMN C17H19N4O9P + H2O + H+ + Sulfite  (cytosol)

Iron uptake and metabolism
1. Ferripyoverdine complex formation  P putida KT2440 specific (FE3PYOVDL2)
   Iron (Fe3+) + Pyoverdine P putida specific <=> Ferrypyoverdine P putida KT2440 specific  (extracellular space)
   Genes: none (spontaneous)

Membrane bioenergetics
1. FMN reductase  NADPH dependent (FMNRy)
   FMN C17H19N4O9P + H+ + Nicotinamide adenine dinucleotide phosphate - reduced => Flavin mononucleotide reduced C17H21N4O9P + Nicotinamide adenine dinucleotide phosphate  (cytosol)
   Genes: PFFPKHCH_00154

Citric Acid Cycle
1. Fumarate reductase (FRD3), EC 1.3.99.1
   2-Demethylmenaquinol 8 + Fumarate => 2-Demethylmenaquinone 8 + Succinate  (cytosol)
2. Malate dehydrogenase (MDH), EC 1.1.1.299, 1.1.1.37
   L-Malate + Nicotinamide adenine dinucleotide <=> H+ + Nicotinamide adenine dinucleotide - reduced + Oxaloacetate  (cytosol)
   Genes: PFFPKHCH_01211 or PFFPKHCH_01234

Galactose metabolism
1. Galactose-6-phosphate isomerase (GAL6PI)
   D-Galactose 6-phosphate <=> D-Tagatose 6-phosphate  (cytosol)
2. Galactose 1 phosphate uridylyltransferase (GALT), EC 2.7.7.10, 2.7.7.64
   Alpha-D-Galactose 1-phosphate + H+ + UTP <=> Diphosphate + UDPgalactose  (cytosol)
   Genes: PFFPKHCH_01272

Mannan Metabolism
1. Hydrolysis of galactomannan (GALMAN4)
   Galactomannan(n=4 repeat units mannose, alpha-1,4 man) + 3 H2O => D-Galactose + 3 D-Mannose  (cytosol)
   Genes: PFFPKHCH_00614
2. Hydrolysis of galactomannan (GALMAN6)
   Galactomannan(n=6 repeat units mannose, alpha-1,4 man) + 5 H2O => 2 D-Galactose + 4 D-Mannose  (cytosol)
   Genes: PFFPKHCH_00614

Glutamate metabolism
1. Glutamate dehydrogenase  NAD (GLUDxi), EC 1.4.1.2, 1.4.1.3, 1.4.1.4
   L-Glutamate + H2O + Nicotinamide adenine dinucleotide <=> 2-Oxoglutarate + H+ + Nicotinamide adenine dinucleotide - reduced + Ammonium  (cytosol)
   Genes: PFFPKHCH_01379
2. Glutamate dehydrogenase (NADP) (GLUDy), EC 1.4.1.13, 1.4.1.3, 1.4.1.4
   L-Glutamate + H2O + Nicotinamide adenine dinucleotide phosphate <=> 2-Oxoglutarate + H+ + Nicotinamide adenine dinucleotide phosphate - reduced + Ammonium  (cytosol)
   Genes: PFFPKHCH_00086 or PFFPKHCH_01379

Glyoxylate and dicarboxylate metabolism
1. Glycolate oxidase (GLYCTO1), EC 1.1.3.15
   Glycolate + O2 => Glyoxylate + Hydrogen peroxide  (cytosol)
   Genes: PFFPKHCH_00689
2. (3R)-3-Hydroxybutanoyl-CoA hydro-lyase (HBCHLR), EC 4.2.1.55
   (R)-3-Hydroxybutyryl-CoA <=> Crotonoyl-CoA + H2O  (cytosol)

Hydrogen production
1. Bidirectional [NiFe] Hydrogenase (H2ASE_syn), EC 1.12.1.3, 1.12.1.5
   H+ + Nicotinamide adenine dinucleotide phosphate - reduced <=> Hydrogen + Nicotinamide adenine dinucleotide phosphate  (cytosol)

Lipids
1. B-ketoacyl synthetase (n-C14:0) (KAS2), EC 2.3.1.41
   Acetyl-CoA + 17 H+ + 6 Malonyl CoA + 12 Nicotinamide adenine dinucleotide phosphate - reduced => 6 CO2 + 7 Coenzyme A + 5 H2O + 12 Nicotinamide adenine dinucleotide phosphate + Tetradecanoate (n-C14:0)  (cytosol)
   Genes: PFFPKHCH_01074

Fatty acid elongation
1. B-ketoacyl synthetase (palmitate, n-C16:0) (KAS8), EC 2.3.1.41, 2.3.1.85
   Acetyl-CoA + 20 H+ + 7 Malonyl CoA + 14 Nicotinamide adenine dinucleotide phosphate - reduced => 7 CO2 + 8 Coenzyme A + 6 H2O + Hexadecanoate (n-C16:0) + 14 Nicotinamide adenine dinucleotide phosphate  (cytosol)
   Genes: PFFPKHCH_01074

Inositol phosphate metabolism
1. Myo Inositol 1 phosphate synthase (MI1PS), EC 5.5.1.4
   D-Glucose 6-phosphate => 1D-myo-Inositol 1-phosphate  (cytosol)

Lipid Metabolism
1. NAD diphosphatase, peroxisomal (NADDPp_1)
   H2O + Nicotinamide adenine dinucleotide <=> AMP + NMN + 2 H+  (cytosol)

Carbohydrate Metabolism
1. NAD synthase (nh3) (NADS1_1)
   ATP + Deamino-NAD+ + Ammonium => AMP + Nicotinamide adenine dinucleotide + Diphosphate + H+  (cytosol)
2. Ribokinase reversible (RBK2)
   ATP + D-Ribose => ADP + Alpha-D-Ribose 5-phosphate + H+  (cytosol)

Nicotinate and nicotinamide metabolism
1. NAPRTase (rev) (NAPRT), EC 2.4.2.11
   H+ + Nicotinate + 5-Phospho-alpha-D-ribose 1-diphosphate <=> Nicotinate D-ribonucleotide + Diphosphate  (cytosol)
   Genes: PFFPKHCH_00179
2. L-aspartate oxidase (ASPO2y), EC 1.4.1.21
   L-Aspartate + Nicotinamide adenine dinucleotide phosphate => 2 H+ + Iminoaspartate + Nicotinamide adenine dinucleotide phosphate - reduced  (cytosol)

Purine metabolism
1. Nucleoside diphosphate kinase  ATPIDP (NDPK9), EC 2.7.4.6
   ATP + IDP <=> ADP + ITP  (cytosol)
   Genes: PFFPKHCH_01052
2. ANTDR
   ATP + Reduced FMN => DATP + FMN C17H19N4O9P + H2O  (cytosol)

Other
1. Ammomnium proton dissociation (NH3c)
   H+ + Ammonia <=> Ammonium  (cytosol)
   Genes: none (spontaneous)

Biomass and maintenance functions
1. Nucleoside-triphosphatase (ATP) (NTP1), EC 3.6.1.15, 3.6.1.3, 3.6.1.5, 3.6.1.8, 3.6.3.1, 3.6.3.10, 3.6.3.11, 3.6.3.12, 3.6.3.14, 3.6.3.15, 3.6.3.16, 3.6.3.17, 3.6.3.18, 3.6.3.19, 3.6.3.2, 3.6.3.20, 3.6.3.21, 3.6.3.22, 3.6.3.23, 3.6.3.24, 3.6.3.25, 3.6.3.26, 3.6.3.27, 3.6.3.28, 3.6.3.29, 3.6.3.3, 3.6.3.30, 3.6.3.31, 3.6.3.32, 3.6.3.33, 3.6.3.34, 3.6.3.35, 3.6.3.36, 3.6.3.37, 3.6.3.38, 3.6.3.39, 3.6.3.4, 3.6.3.40, 3.6.3.41, 3.6.3.42, 3.6.3.43, 3.6.3.44, 3.6.3.46, 3.6.3.47, 3.6.3.48, 3.6.3.49, 3.6.3.5, 3.6.3.50, 3.6.3.51, 3.6.3.52, 3.6.3.53, 3.6.3.54, 3.6.3.6, 3.6.3.7, 3.6.3.8, 3.6.3.9, 3.6.4.1, 3.6.4.10, 3.6.4.11, 3.6.4.12, 3.6.4.13, 3.6.4.2, 3.6.4.3, 3.6.4.4, 3.6.4.5, 3.6.4.6, 3.6.4.7, 3.6.4.8, 3.6.4.9
   ATP + H2O => ADP + H+ + Phosphate  (cytosol)
   Genes: PFFPKHCH_00117 or PFFPKHCH_01289
2. ATP maintenance requirement (ATPM), EC 3.6.1.15, 3.6.1.3, 3.6.1.5
   ATP + H2O => ADP + H+ + Phosphate  (cytosol)

Nitrite metabolism
1. NTRARz
   Nitrate + Reduced thioredoxin => H2O + Nitrite + Oxidized thioredoxin  (cytosol)
   Genes: PFFPKHCH_01037

Glyoxylate Biosynthesis
1. PHCHGS
   L 1 Pyrroline 3 hydroxy 5 carboxylate + H2O + H+ <=> L 4 Hydroxyglutamate semialdehyde  (cytosol)

Aromatic Compounds Degradation, Homogentisate pathway
1. L Phenylalanine tetrahydrobiopterinoxygen oxidoreductase  Tetrahydromonapterin (PHETHPTOX3)
   O2 + L-Phenylalanine + Tetrahydromonapterin => Dihydromonapterin + H2O + L-Tyrosine  (cytosol)

CoA Biosynthesis
1. 4'-Phosphopantothenate:L-cysteine ligase (PPNCL3), EC 6.3.2.5
   D-4'-Phosphopantothenate + ATP + L-Cysteine => N-((R)-4-Phosphopantothenoyl)-L-cysteine + AMP + H+ + Diphosphate  (cytosol)

Nucleotides and nucleic acids
1. Phosphoribosylaminoimidazole synthetase (PRAIS_1), EC 6.3.3.1
   ATP + 2-(Formamido)-N1-(5-phospho-D-ribosyl)acetamidine => ADP + 5-amino-1-(5-phospho-D-ribosyl)imidazole + H+ + Phosphate  (cytosol)
   Genes: PFFPKHCH_00094
2. Uricase (URIC), EC 1.7.3.3
   2 H2O + O2 + Urate => Allantoin + CO2 + Hydrogen peroxide  (cytosol)

Translation
1. Pseudouridylate synthase (PSUDS)
   Alpha-D-Ribose 5-phosphate + Uracil => H2O + Pseudouridine 5 phosphate  (cytosol)
   Genes: PFFPKHCH_01677

Thiamine metabolism
1. Thiamine diphosphokinase (TMDPK), EC 2.7.6.2
   ATP + Thiamin => AMP + H+ + Thiamine diphosphate  (cytosol)

Tryptophan metabolism
1. Tryptophan transaminase (TRPTA), EC 2.6.1.27
   2-Oxoglutarate + L-Tryptophan <=> L-Glutamate + Indolepyruvate  (cytosol)
   Genes: PFFPKHCH_00238

Aminosugar metabolism
1. UDP-N-acetyl-D-glucosamine 2-epimerase (Hydrolysis) (UAG2EMA), EC 3.2.1.183, 5.1.3.14, 5.1.3.7
   H2O + UDP-N-acetyl-D-glucosamine <=> N-Acetyl-D-mannosamine + H+ + UDP  (cytosol)
   Genes: PFFPKHCH_01462

Amino sugar and nucleotide sugar metabolism
1. UAGHD
   H+ + Nicotinamide adenine dinucleotide - reduced + UDP-N-acetyl-3-O-(1-carboxyvinyl)-D-glucosamine => Nicotinamide adenine dinucleotide + UDP-N-acetylmuramate  (cytosol)

Vitamins and Cofactor Biosynthesis
1. 5-hydroxybenzimidazole synthase (5HBZIDS2)
   5-amino-1-(5-phospho-D-ribosyl)imidazole => 5-hydroxybenzimidazole + Formate + Ammonium + Phosphate  (cytosol)
2. 5-hydroxybenzimidazole methyltransferase (5HBZIDMT)
   5-hydroxybenzimidazole + 2 S-Adenosyl-L-methionine + Nicotinamide adenine dinucleotide phosphate - reduced => 2 S-Adenosyl-L-homocysteine + 5,6-Dimethylbenzimidazole + H2O + H+ + Nicotinamide adenine dinucleotide phosphate  (cytosol)